# Monobactam biosynthesis - Rickettsia prowazekii BuV67-CWPP
KEGG pathway rpo00261
Organism: Rickettsia prowazekii BuV67-CWPP (Prokaryotes > Bacteria > Alphaproteobacteria > Rickettsia)
Genes are placed on KEGG's reference pathway by orthology. The organism may not use every step.
Class: Metabolism > Biosynthesis of other secondary metabolites

Monobactams are beta-lactam antibiotics containing a monocyclic beta-lactam nucleus, which is structurally different from penicillin and cephalosporin core structures with another fused ring. This diagram shows biosynthesis of nocardicin A, a naturally occurring monobactam, via the pentapeptide formed by condensation of L-4-hydroxyphenylglycine (L-pHPG), L-arginine and L-serine. Other naturally occurring monobactams are also shown but the biosynthetic pathway is not yet fully characterized. Sulfazecin and other 3-aminomonobactamic acid derivatives are derived from serine or threonine, and tabtoxinine-beta-lactam is a phytotoxin. Aztreonam, a synthetic monobactam originally isolated as SQ 26,180 from Chromobacterium violaceum, is the first clinically used monobactam.

Reactions:
- L-Aspartate => 4-Phospho-L-aspartate. ATP + L-Aspartate <=> ADP + 4-Phospho-L-aspartate (R00480, EC 2.7.2.4). Catalysed by aspartate kinase: MA1_03635.
- Pyruvate + L-Aspartate 4-semialdehyde => (2S,4S)-4-Hydroxy-2,3,4,5-tetrahydrodipicolinate. L-Aspartate 4-semialdehyde + Pyruvate <=> (2S,4S)-4-Hydroxy-2,3,4,5-tetrahydrodipicolinate + H2O (R10147, EC 4.3.3.7). Catalysed by 4-hydroxy-tetrahydrodipicolinate synthase: MA1_02085.
- (2S,4S)-4-Hydroxy-2,3,4,5-tetrahydrodipicolinate => 2,3,4,5-Tetrahydrodipicolinate. 2,3,4,5-Tetrahydrodipicolinate + NAD+ + H2O <=> (2S,4S)-4-Hydroxy-2,3,4,5-tetrahydrodipicolinate + NADH + H+ (R04198, EC 1.17.1.8). Catalysed by 4-hydroxy-tetrahydrodipicolinate reductase: MA1_00715.
- (2S,4S)-4-Hydroxy-2,3,4,5-tetrahydrodipicolinate => 2,3,4,5-Tetrahydrodipicolinate. 2,3,4,5-Tetrahydrodipicolinate + NADP+ + H2O <=> (2S,4S)-4-Hydroxy-2,3,4,5-tetrahydrodipicolinate + NADPH + H+ (R04199, EC 1.17.1.8). Catalysed by 4-hydroxy-tetrahydrodipicolinate reductase: MA1_00715.

Other genes on the map:
- MA1_01535: aspartate-semialdehyde dehydrogenase [K00133; EC 1.2.1.11]
